CP061848 (sDiegoMart/coralme): Inorganic Ion Transport and Metabolism
Organism: an organism or community that the file does not name
44 reactions and 54 genes.
The model file names no subsystems; reactions are grouped by the subsystem or pathway that their identifiers have in BiGG, VMH, KEGG or MetaCyc, so a group may be only a fragment of its pathway.

1. Cuprous Oxidase (Cu+1), EC 1.16.3.-
   4 H+ + O2 + 4 Cu+ -> 2 H2O + 4 Cu2+  (periplasm)
   Genes: G_PA14_37790 and G_PA14_37810
   Rhea 30083, 30084; MetaNetX MNXR96948

2. Copper transport in via permease (no H+)
   Cu2+ [periplasm] -> Cu2+ [cytosol]
   Rhea 28703, 28704; MetaNetX MNXR96951

3. Copper (Cu+2) ABC transporter (periplasm), EC 3.6.3.-, 3.6.3.4, 3.6.3.54
   ATP [cytosol] + H2O [cytosol] + Cu2+ [cytosol] -> ADP [cytosol] + Phosphate [cytosol] + H+ [cytosol] + Cu2+ [periplasm]
   Genes: G_PA14_13170
   Rhea 10376, 10377; MetaNetX MNXR96950

4. FMNH2-dependent monooxygenase, EC 1.14.14.5
   O2 + Reduced FMN + Isethionic acid -> H2O + H+ + Sulfite + FMN + Glycolaldehyde  (cytosol)
   Genes: G_PA14_19560 or G_PA14_12710
   Rhea 29715, 29716; MetaNetX MNXR99485

5. FMNH2-dependent monooxygenase (methanesulfonate), EC 1.14.14.34, 1.14.14.5
   O2 + Reduced FMN + Methanesulfonate -> H2O + H+ + Formaldehyde + Sulfite + FMN  (cytosol)
   Genes: G_PA14_19560 or G_PA14_19560
   Rhea 29307, 29308; KEGG R10206; MetaNetX MNXR99487

6. FMNH2-dependent monooxygenase (ethanesulfonate), EC 1.14.14.5
   O2 + Reduced FMN + Ethanesulfonate -> H2O + H+ + Sulfite + Acetaldehyde + FMN  (cytosol)
   Genes: G_PA14_19560 or G_PA14_19560
   Rhea 29727, 29728; MetaNetX MNXR99489

7. FMNH2-dependent monooxygenase (butanesulfonate), EC 1.14.14.5
   O2 + Reduced FMN + Butanesulfonate -> H2O + H+ + Sulfite + FMN + Butanal  (cytosol)
   Genes: G_PA14_19560 or G_PA14_19560
   MetaNetX MNXR99491

8. FMNH2-dependent monooxygenase (sulfoacetate), EC 1.14.14.5
   O2 + Reduced FMN + Sulfoacetate -> H2O + H+ + Sulfite + FMN + Glyoxylate  (cytosol)
   Genes: G_PA14_19560 or G_PA14_19560
   Rhea 29311, 29312; MetaNetX MNXR99495

9. Release of Fe(III) from ferric 2,3-dihydroxybenzoylserine
   Ferric 2,3-dihydroxybenzoylserine -> Fe3+ + 2,3-dihydroxybenzoylserine  (cytosol)
   MetaNetX MNXR99510

10. Enterochelin transport (secretion periplasm)
   H+ [periplasm] + Enterochelin [periplasm] -> H+ [cytosol] + Enterochelin [extracellular space]
   Genes: G_PA14_65750
   MetaNetX MNXR99548

11. Enterobactin Fe(III) binding (spontaneous)
   Fe3+ + Enterochelin -> Fe-enterobactin  (extracellular space)
   Genes: G_PA_s0001
   MetaNetX MNXR99547

12. Mercury (Hg+2) transport out via proton antiport (periplasm)
   H+ [periplasm] + Hg2+ [cytosol] -> H+ [cytosol] + Hg2+ [periplasm]
   Genes: G_PA14_12610
   MetaNetX MNXR100624

13. Magnesium (+2) transport in via diffusion
   Magnesium [periplasm] -> Magnesium [cytosol]
   Genes: G_PA14_52460 or G_PA14_12300
   Rhea 29827, 29828; MetaNetX MNXR101507

14. Molybdate transport via ABC system (periplasm), EC 3.6.3.29
   ATP [cytosol] + H2O [cytosol] + Molybdate [periplasm] -> ADP [cytosol] + Phosphate [cytosol] + H+ [cytosol] + Molybdate [cytosol]
   Genes: G_PA14_40390 and G_PA14_40410 and G_PA14_40420
   Rhea 22020, 22021; MetaNetX MNXR101689

15. Sodium proton antiporter (H:NA is 1.5) (periplasm)
   3 H+ [periplasm] + 2 Sodium [cytosol] -> 3 H+ [cytosol] + 2 Sodium [periplasm]
   Genes: G_PA14_41000
   Rhea 29250, 29247; MetaNetX MNXR101914

16. Sodium transport out via proton antiport (cytoplasm to periplasm)
   H+ [periplasm] + Sodium [cytosol] -> H+ [cytosol] + Sodium [periplasm]
   Genes: G_PA14_13620 or G_PA14_17010
   Rhea 29419, 29420; MetaNetX MNXR101803

17. Ammonia reversible transport (periplasm)
   Ammonium [periplasm] <-> Ammonium [cytosol]
   Genes: G_PA14_69795 or G_PA14_24780
   Rhea 28747, 28748; MetaNetX MNXR101950

18. NO transport (diffusion)
   Nitric oxide [periplasm] <-> Nitric oxide [cytosol]
   MetaNetX MNXR101998

19. O2 transport via diffusion (periplasm)
   O2 [periplasm] <-> O2 [cytosol]
   Genes: G_PA_s0001
   MetaNetX MNXR102090

20. Phosphate reversible transport via symport (periplasm)
   H+ [periplasm] + Phosphate [periplasm] <-> Phosphate [cytosol] + H+ [cytosol]
   Genes: G_PA14_55770 or G_PA14_05870
   Rhea 29939, 29940; MetaNetX MNXR102872

21. Phosphate transport via ABC system (uptake, periplasm), EC 3.6.3.27
   ATP [cytosol] + H2O [cytosol] + Phosphate [periplasm] -> ADP [cytosol] + 2 Phosphate [cytosol] + H+ [cytosol]
   Genes: G_PA14_70830 and G_PA14_70810 and G_PA14_70850 and G_PA14_70860
   Rhea 24440, 24441; MetaNetX MNXR102870

22. Salmochelin S4 Fe III reduction Fe III unloading
   Reduced riboflavin + 2 Salmochelin-S4-Fe-III -> 2 H+ + Riboflavin + 2 Fe2+ + 2 Salmochelin-S4  (cytosol)
   MetaNetX MNXR104255

23. Iron (Fe+2) transport out via proton antiport (periplasm)
   H+ [periplasm] + Fe2+ [cytosol] -> H+ [cytosol] + Fe2+ [periplasm]
   Genes: G_PA14_12610
   Rhea 29440, 29441; MetaNetX MNXR99506

24. Iron (+2) transport in via permease (no H+)
   Fe2+ [periplasm] -> Fe2+ [cytosol]
   Genes: G_PA14_69300
   Rhea 28486, 28487; MetaNetX MNXR99505

25. Ferroxidase, EC 1.16.3.1
   4 H+ + O2 + 4 Fe2+ -> 2 H2O + 4 Fe3+  (periplasm)
   Genes: G_PA14_18670
   Rhea 11148, 11149; KEGG R00078; MetaNetX MNXR99561

26. Iron (III) transport via ABC system (periplasm to cytoplasm), EC 3.6.3.30
   ATP [cytosol] + H2O [cytosol] + Fe3+ [periplasm] -> ADP [cytosol] + Phosphate [cytosol] + H+ [cytosol] + Fe3+ [cytosol]
   Genes: G_PA14_68900 and G_PA14_68890 and G_PA14_18600
   Rhea 12332, 12333; MetaNetX MNXR99525

27. Salmochelin S4 transport secretion periplasm
   H+ [periplasm] + Salmochelin-S4 [periplasm] -> H+ [cytosol] + Salmochelin-S4 [extracellular space]
   MetaNetX MNXR104261

28. Sulfate transport via ABC system (periplasm), EC 3.6.3.25
   ATP [cytosol] + H2O [cytosol] + Sulfate [periplasm] -> ADP [cytosol] + Phosphate [cytosol] + H+ [cytosol] + Sulfate [cytosol]
   Genes: (G_PA14_03650 and G_PA14_03700 and G_PA14_03680 and G_PA14_03670) or (G_PA14_03650 and G_PA14_03680 and G_PA14_03670 and G_PA14_45110)
   Rhea 10192, 10193; MetaNetX MNXR104655

29. Thiosulfate transport via ABC system (periplasm), EC 3.6.3.25
   ATP [cytosol] + H2O [cytosol] + Thiosulfate [periplasm] -> ADP [cytosol] + Phosphate [cytosol] + H+ [cytosol] + Thiosulfate [cytosol]
   Genes: (G_PA14_03650 and G_PA14_03700 and G_PA14_03680 and G_PA14_03670) or (G_PA14_03650 and G_PA14_03680 and G_PA14_03670 and G_PA14_45110)
   Rhea 29871, 29872; MetaNetX MNXR104964

30. Arsenate reductase, EC 1.20.4.1
   2 Reduced glutathione + Arsenate -> H2O + Oxidized glutathione + Arsenite  (cytosol)
   Genes: G_PA14_51980
   MetaNetX MNXR96113

31. Mercury (Hg+2) ABC transporter (periplasm), EC 3.6.3.3, 3.6.3.5
   ATP [cytosol] + H2O [cytosol] + Hg2+ [cytosol] -> ADP [cytosol] + Phosphate [cytosol] + H+ [cytosol] + Hg2+ [periplasm]
   Genes: G_PA14_16660
   MetaNetX MNXR100623

32. Nitrite transport in via proton symport, reversible (periplasm)
   H+ [periplasm] + Nitrite [periplasm] <-> H+ [cytosol] + Nitrite [cytosol]
   Genes: G_PA14_28170 or G_PA14_41510
   MetaNetX MNXR101984

33. Cadmium (Cd+2) ABC transporter (periplasm), EC 3.6.3.3, 3.6.3.46, 3.6.3.5
   ATP [cytosol] + H2O [cytosol] + Cadmium [cytosol] -> ADP [cytosol] + Phosphate [cytosol] + H+ [cytosol] + Cadmium [periplasm]
   Genes: G_PA14_16660
   Rhea 12132, 12133; MetaNetX MNXR96495

34. Cadmium (+2) transport in via permease (no H+)
   Cadmium [periplasm] -> Cadmium [cytosol]
   Rhea 28707, 28708; MetaNetX MNXR96499

35. Cobalt transport in via permease (no H+)
   Co2+ [periplasm] -> Co2+ [cytosol]
   Genes: G_PA14_12300
   Rhea 28580, 28581; MetaNetX MNXR96821

36. Cobalt (Co+2) ABC transporter (periplasm), EC 3.6.3.3, 3.6.3.5
   ATP [cytosol] + H2O [cytosol] + Co2+ [cytosol] -> ADP [cytosol] + Phosphate [cytosol] + H+ [cytosol] + Co2+ [periplasm]
   Genes: G_PA14_16660
   Rhea 32779, 32780; MetaNetX MNXR96819

37. Potassium transport out via proton antiport (periplasm)
   H+ [periplasm] + Potassium [cytosol] -> H+ [cytosol] + Potassium [periplasm]
   Genes: G_PA14_48700 or G_PA14_66380 or G_PA14_72940
   Rhea 29470, 29467; MetaNetX MNXR100939

38. Potassium transport in via proton symport (periplasm)
   H+ [periplasm] + Potassium [periplasm] -> H+ [cytosol] + Potassium [cytosol]
   Genes: G_PA14_52400 or (G_PA14_00170 and G_PA14_40470) or (G_PA14_00170 and G_PA14_22690) or G_PA14_46240 or G_PA14_67630
   Rhea 28490, 28491; MetaNetX MNXR100951

39. Manganese (Mn+2) transport out via proton antiport (periplasm)
   H+ [periplasm] + Mn2+ [cytosol] -> H+ [cytosol] + Mn2+ [periplasm]
   Genes: G_PA14_12610 or G_PA14_47430
   MetaNetX MNXR101669

40. Manganese Mn2 transport via ABC system periplasm, EC 3.6.3.35, 3.6.3.-
   ATP [cytosol] + H2O [cytosol] + Mn2+ [periplasm] -> ADP [cytosol] + Phosphate [cytosol] + H+ [cytosol] + Mn2+ [cytosol]
   Genes: G_PA14_33560 and G_PA14_33540 and G_PA14_33550
   Rhea 17365, 17366; MetaNetX MNXR101680

41. Nickle (Ni+2) transport out via proton antiport (periplasm)
   H+ [periplasm] + Nickel [cytosol] -> H+ [cytosol] + Nickel [periplasm]
   Genes: G_PA14_12610 or G_PA14_47430
   MetaNetX MNXR101956

42. Nickel transport via ABC system (uptake, periplasm), EC 3.6.3.24
   ATP [cytosol] + H2O [cytosol] + Nickel [periplasm] -> ADP [cytosol] + Phosphate [cytosol] + H+ [cytosol] + Nickel [cytosol]
   Rhea 15558, 15559; MetaNetX MNXR101959

43. Zinc (Zn+2) ABC transporter, efflux (periplasm), EC 3.6.3.5, 3.6.3.3
   ATP [cytosol] + H2O [cytosol] + Zinc [cytosol] -> ADP [cytosol] + Phosphate [cytosol] + H+ [cytosol] + Zinc [periplasm]
   Genes: G_PA14_16660
   Rhea 20621, 20622; MetaNetX MNXR105277

44. Zinc (Zn+2) transport via ABC system (periplasm), EC 3.6.3.5, 3.6.3.-
   ATP [cytosol] + H2O [cytosol] + Zinc [periplasm] -> ADP [cytosol] + Phosphate [cytosol] + H+ [cytosol] + Zinc [cytosol]
   Genes: (G_PA14_72550 and G_PA14_72590 and G_PA14_72580) or (G_PA14_33560 and G_PA14_33550 and G_PA14_33540)
   Rhea 29795, 29796; MetaNetX MNXR105281

Genes: G_PA14_16660, G_PA14_12300, G_PA14_37790, G_PA14_37810, G_PA14_13170, G_PA14_19560, G_PA14_12710, G_PA14_12610, G_PA14_69300, G_PA14_68900, G_PA14_68890, G_PA14_18600, G_PA14_65750, G_PA14_18670, G_PA14_48700, G_PA14_66380, G_PA14_72940, G_PA14_52460, G_PA14_47430, G_PA14_33560, G_PA14_33540, G_PA14_33550, G_PA14_40390, G_PA14_40410, G_PA14_40420, G_PA14_41000, G_PA14_13620, G_PA14_17010, G_PA14_69795, G_PA14_24780, G_PA_s0001, G_PA14_55770, G_PA14_05870, G_PA14_70830, G_PA14_70810, G_PA14_70850, G_PA14_70860, G_PA14_03650, G_PA14_03700, G_PA14_03680, G_PA14_03670, G_PA14_45110, G_PA14_72550, G_PA14_72590, G_PA14_72580, G_PA14_51980, G_PA14_52400, G_PA14_00170, G_PA14_40470, G_PA14_22690, G_PA14_46240, G_PA14_67630, G_PA14_28170, G_PA14_41510